One subsystem of AGORA2 Streptococcus agalactiae SA20 06, a genome-scale metabolic model of Streptococcus agalactiae SA20 06, version 2.01: 117 reactions and 14 genes.

reaction | equation | compartment | EC | gene rule | PMID
14-methyl-hexa-decanoyl-ACP[acyl-carrier-protein] transferase | 14-methyl-hexa-decanoyl-ACP + Coenzyme A <=> acyl carrier protein + fa12coa,Anteiso-C17:0 CoA Anteisoheptadecanoyl-CoA | cytosol | 2.3.1.180 | Streptococcus_agalactiae_SA20_06.fna.RAST.CDS.118 | -
2-methylbutanoyl-CoA[acyl-carrier-protein] transferase | 2-methylbutanoyl-CoA(4-) + acyl carrier protein <=> 2-methylbutanoyl-ACP,2-methylbutyryl-ACP + Coenzyme A | cytosol | 2.3.1.180 | Streptococcus_agalactiae_SA20_06.fna.RAST.CDS.118 | -
12-methyl-tetra-decanoyl-ACP[acyl-carrier-protein] transferase | 12-methyl-tetra-decanoyl-ACP + Coenzyme A <=> acyl carrier protein + fa4coa,Anteiso-C15:0 CoA Anteisopentadecanoyl-CoA | cytosol | 2.3.1.180 | Streptococcus_agalactiae_SA20_06.fna.RAST.CDS.118 | -
2-methylpropionyl-CoA[acyl-carrier-protein] transferase | acyl carrier protein + isobutyryl-CoA(4-) <=> 2-methylpropionyl-ACP,isobutyryl-ACP + Coenzyme A | cytosol | 2.3.1.180 | Streptococcus_agalactiae_SA20_06.fna.RAST.CDS.118 | -
14-methyl-pentadecanoyl-ACP[acyl-carrier-protein] transferase | 14-methyl-pentadecanoyl-ACP + Coenzyme A <=> acyl carrier protein + fa6coa,Iso-C16:0 CoA Isohexadecanoyl-CoA | cytosol | 2.3.1.180 | Streptococcus_agalactiae_SA20_06.fna.RAST.CDS.118 | -
15-methyl-hexa-decanoyl-ACP[acyl-carrier-protein] transferase | 15-methyl-hexa-decanoyl-ACP + Coenzyme A <=> acyl carrier protein + fa11coa, Iso-C17:0 CoA Isoheptadecanoyl-CoA | cytosol | 2.3.1.180 | Streptococcus_agalactiae_SA20_06.fna.RAST.CDS.118 | -
13-methyl-tetra-decanoyl-ACP[acyl-carrier-protein] transferase | 13-methyl-tetra-decanoyl-ACP + Coenzyme A <=> acyl carrier protein + fa3coa,Iso-C15:0 CoA Isopentadecanoyl-CoA | cytosol | 2.3.1.180 | Streptococcus_agalactiae_SA20_06.fna.RAST.CDS.118 | -
12-methyl-tridecanoyl-ACP[acyl-carrier-protein] transferase | 12-methyl-tridecanoyl-ACP + Coenzyme A <=> acyl carrier protein + fa1coa,Iso-C14:0 CoA Isotetradecanoyl-CoA | cytosol | 2.3.1.180 | Streptococcus_agalactiae_SA20_06.fna.RAST.CDS.118 | -
3-methylbutanoyl-CoA[acyl-carrier-protein] transferase | acyl carrier protein + Isovaleryl-CoA <=> 3-methylbutanoyl-ACP,isovaleryl-ACP + Coenzyme A | cytosol | 2.3.1.180 | Streptococcus_agalactiae_SA20_06.fna.RAST.CDS.118 | -
hexadecanoyl-ACP[acyl-carrier-protein] transferase | Coenzyme A + Palmitoyl-ACP (n-C16:0ACP) <=> acyl carrier protein + Palmitoyl-CoA (n-C16:0CoA) | cytosol | 2.3.1.180 | Streptococcus_agalactiae_SA20_06.fna.RAST.CDS.118 | -
stearyl-ACP[acyl-carrier-protein] transferase | Coenzyme A + Octadecanoyl-ACP (n-C18:0ACP) <=> acyl carrier protein + Stearoyl-CoA (n-C18:0CoA) | cytosol | 2.3.1.180 | Streptococcus_agalactiae_SA20_06.fna.RAST.CDS.118 | -
tetradecanoyl-ACP[acyl-carrier-protein] transferase | Coenzyme A + Myristoyl-ACP (n-C14:0ACP) <=> acyl carrier protein + Tetradecanoyl-CoA (n-C14:0CoA) | cytosol | 2.3.1.180 | Streptococcus_agalactiae_SA20_06.fna.RAST.CDS.118 | -
myristoyl-1-acylglycerol-3-phosphate O-acyltransferase | 1-tetradecanoyl-sn-glycerol 3-phosphate + Tetradecanoyl-CoA (n-C14:0CoA) => Coenzyme A + 1,2-ditetradecanoyl-sn-glycerol 3-phosphate | cytosol | 2.3.1.51 | Streptococcus_agalactiae_SA20_06.fna.RAST.CDS.713 | -
CDP-diacylglycerol synthetase (n-C14:0) | CTP + proton + 1,2-ditetradecanoyl-sn-glycerol 3-phosphate => CDP-1,2-ditetradecanoylglycerol + Diphosphate | cytosol | 2.7.7.41 | Streptococcus_agalactiae_SA20_06.fna.RAST.CDS.1710 | -
Phosphatidylglycerol synthase (n-C14:0) | CDP-1,2-ditetradecanoylglycerol + Glycerol 3-phosphate => CMP + proton + Phosphatidylglycerophosphate (ditetradecanoyl, n-C14:0) | cytosol | 2.7.8.5 | Streptococcus_agalactiae_SA20_06.fna.RAST.CDS.1899 | -
phosphatidylglycerol phosphate phosphatase (n-C14:0) | Water + Phosphatidylglycerophosphate (ditetradecanoyl, n-C14:0) => Phosphatidylglycerol (ditetradecanoyl, n-C14:0) + hydrogenphosphate | cytosol | 3.1.3.27 | Streptococcus_agalactiae_SA20_06.fna.RAST.CDS.1556 | -
myristoyl-cardiolipin synthase | 2 Phosphatidylglycerol (ditetradecanoyl, n-C14:0) <=> cardiolipin (tetratetradecanoyl, n-C14:0) + Glycerol | cytosol | 2.7.8.- | Streptococcus_agalactiae_SA20_06.fna.RAST.CDS.957 | -
palmitoyl-cardiolipin synthase | 2 Phosphatidylglycerol (dihexadecanoyl, n-C16:0) <=> cardiolipin (tetrahexadecanoyl, n-C16:0) + Glycerol | cytosol | 2.7.8.- | Streptococcus_agalactiae_SA20_06.fna.RAST.CDS.957 | -
stearoyl-cardiolipin synthase | 2 Phosphatidylglycerol (dioctadecanoyl, n-C18:0) <=> cardiolipin (tetraoctadecanoyl, n-C18:0) + Glycerol | cytosol | 2.7.8.- | Streptococcus_agalactiae_SA20_06.fna.RAST.CDS.957 | -
anteisopentadecanoyl-cardiolipin synthase | 2 Phosphatidylglycerol (12-methyl-tetradecanoyl, anteiso-C15) <=> cardiolipin (12-methyl-tetradecanoyl, anteiso-C15) + Glycerol | cytosol | 2.7.8.- | Streptococcus_agalactiae_SA20_06.fna.RAST.CDS.957 | -
anteisoheptadecanoyl-cardiolipin synthase | 2 Phosphatidylglycerol (14-methyl-hexadecanoyl, anteiso-C17) <=> cardiolipin (14-methyl-hexadecanoyl, anteiso-C17) + Glycerol | cytosol | 2.7.8.- | Streptococcus_agalactiae_SA20_06.fna.RAST.CDS.957 | -
isotetradecanoyl-cardiolipin synthase | 2 Phosphatidylglycerol (12-methyltridecanoyl, iso-C14) <=> cardiolipin (12-methyl-tridecanoyl, iso-C14) + Glycerol | cytosol | 2.7.8.- | Streptococcus_agalactiae_SA20_06.fna.RAST.CDS.957 | -
isopentadecanoyl-cardiolipin synthase | 2 Phosphatidylglycerol (13-methyltetradecanoyl, iso-C15) <=> cardiolipin (13-methyl-tetradecanoyl, iso-C15) + Glycerol | cytosol | 2.7.8.- | Streptococcus_agalactiae_SA20_06.fna.RAST.CDS.957 | -
isohexadecanoyl-cardiolipin synthase | 2 Phosphatidylglycerol (14-methylpentadecanoyl, iso-C16) <=> cardiolipin (14-methyl-pentadecanoyl, iso-C16) + Glycerol | cytosol | 2.7.8.- | Streptococcus_agalactiae_SA20_06.fna.RAST.CDS.957 | -
isoheptadecanoyl-cardiolipin synthase | 2 Phosphatidylglycerol (15-methyl-hexadecanoyl, iso-C17) <=> cardiolipin (15-methyl-hexadecanoyl, iso-C17) + Glycerol | cytosol | 2.7.8.- | Streptococcus_agalactiae_SA20_06.fna.RAST.CDS.957 | -
Glycerol dehydrogenase | Glycerol + Nicotinamide adenine dinucleotide => glycerone + proton + Nicotinamide adenine dinucleotide - reduced | cytosol | 1.1.1.6 | Streptococcus_agalactiae_SA20_06.fna.RAST.CDS.1808 | -
Glycerol Kinase | ATP + Glycerol => ADP + Glycerol 3-phosphate + proton | cytosol | 2.7.1.30 | Streptococcus_agalactiae_SA20_06.fna.RAST.CDS.42 | -
glycerol-3-phosphate acyltransferase (C12:0) | Dodecanoyl-ACP (n-C12:0ACP) + Glycerol 3-phosphate => 1-acyl-sn-glycerol 3-phosphate(2-) + acyl carrier protein | cytosol | 2.3.1.15 | Streptococcus_agalactiae_SA20_06.fna.RAST.CDS.191 and Streptococcus_agalactiae_SA20_06.fna.RAST.CDS.1075 | -
1-tetradecanoyl-sn-glycerol 3-phosphate O-acyltransferase (n-C12:0) | 1-acyl-sn-glycerol 3-phosphate(2-) + Dodecanoyl-ACP (n-C12:0ACP) => acyl carrier protein + 1,2-didodecanoyl-sn-glycerol 3-phosphate | cytosol | 2.3.1.51 | Streptococcus_agalactiae_SA20_06.fna.RAST.CDS.713 | -
CDP-diacylglycerol synthetase (n-C12:0) | CTP + proton + 1,2-didodecanoyl-sn-glycerol 3-phosphate => CDP-1,2-didodecanoylglycerol + Diphosphate | cytosol | 2.7.7.41 | Streptococcus_agalactiae_SA20_06.fna.RAST.CDS.1710 | -
Phosphatidylglycerol synthase (n-C12:0) | CDP-1,2-didodecanoylglycerol + Glycerol 3-phosphate => CMP + proton + Phosphatidylglycerophosphate (didodecanoyl, n-C12:0) | cytosol | 2.7.8.5 | Streptococcus_agalactiae_SA20_06.fna.RAST.CDS.1899 | -
phosphatidylglycerol phosphate phosphatase (n-C14:0) | Water + Phosphatidylglycerophosphate (didodecanoyl, n-C12:0) => Phosphatidylglycerol (didodecanoyl, n-C12:0) + hydrogenphosphate | cytosol | 3.1.3.27 | Streptococcus_agalactiae_SA20_06.fna.RAST.CDS.1556 | -
glycerol-3-phosphate acyltransferase (C14:0) | Glycerol 3-phosphate + Myristoyl-ACP (n-C14:0ACP) => 1-tetradecanoyl-sn-glycerol 3-phosphate + acyl carrier protein | cytosol | 2.3.1.15 | Streptococcus_agalactiae_SA20_06.fna.RAST.CDS.191 and Streptococcus_agalactiae_SA20_06.fna.RAST.CDS.1075 | -
1-tetradecanoyl-sn-glycerol 3-phosphate O-acyltransferase (n-C14:0) | 1-tetradecanoyl-sn-glycerol 3-phosphate + Myristoyl-ACP (n-C14:0ACP) => acyl carrier protein + 1,2-ditetradecanoyl-sn-glycerol 3-phosphate | cytosol | 2.3.1.51 | Streptococcus_agalactiae_SA20_06.fna.RAST.CDS.713 | -
glycerol-3-phosphate acyltransferase (C14:1) | Glycerol 3-phosphate + cis-tetradec-7-enoyl-[acyl-carrier protein] (n-C14:1) => 1-tetradec-7-enoyl-sn-glycerol 3-phosphate + acyl carrier protein | cytosol | 2.3.1.15 | Streptococcus_agalactiae_SA20_06.fna.RAST.CDS.191 and Streptococcus_agalactiae_SA20_06.fna.RAST.CDS.1075 | -
1-tetradec-7-enoyl-sn-glycerol 3-phosphate O-acyltransferase (n-C14:1) | 1-tetradec-7-enoyl-sn-glycerol 3-phosphate + cis-tetradec-7-enoyl-[acyl-carrier protein] (n-C14:1) => acyl carrier protein + 1,2-ditetradec-7-enoyl-sn-glycerol 3-phosphate | cytosol | 2.3.1.51 | Streptococcus_agalactiae_SA20_06.fna.RAST.CDS.713 | -
CDP-diacylglycerol synthetase (n-C14:1) | CTP + proton + 1,2-ditetradec-7-enoyl-sn-glycerol 3-phosphate => CDP-1,2-ditetradec-7-enoylglycerol + Diphosphate | cytosol | 2.7.7.41 | Streptococcus_agalactiae_SA20_06.fna.RAST.CDS.1710 | -
Phosphatidylglycerol synthase (n-C14:1) | CDP-1,2-ditetradec-7-enoylglycerol + Glycerol 3-phosphate => CMP + proton + Phosphatidylglycerophosphate (ditetradec-7-enoyl, n-C14:1) | cytosol | 2.7.8.5 | Streptococcus_agalactiae_SA20_06.fna.RAST.CDS.1899 | -
phosphatidylglycerol phosphate phosphatase (n-C14:1) | Water + Phosphatidylglycerophosphate (ditetradec-7-enoyl, n-C14:1) => Phosphatidylglycerol (ditetradec-7-enoyl, n-C14:1) + hydrogenphosphate | cytosol | 3.1.3.27 | Streptococcus_agalactiae_SA20_06.fna.RAST.CDS.1556 | -
glycerol-3-phosphate acyltransferase (C16:0) | Glycerol 3-phosphate + Palmitoyl-ACP (n-C16:0ACP) => 1-hexadecanoyl-sn-glycerol 3-phosphate + acyl carrier protein | cytosol | 2.3.1.15 | Streptococcus_agalactiae_SA20_06.fna.RAST.CDS.191 and Streptococcus_agalactiae_SA20_06.fna.RAST.CDS.1075 | -
palmitoyl-1-acylglycerol-3-phosphate O-acyltransferase | 1-hexadecanoyl-sn-glycerol 3-phosphate + Palmitoyl-CoA (n-C16:0CoA) => Coenzyme A + 1,2-dihexadecanoyl-sn-glycerol 3-phosphate | cytosol | 2.3.1.51 | Streptococcus_agalactiae_SA20_06.fna.RAST.CDS.713 | -
CDP-diacylglycerol synthetase (n-C16:0) | CTP + proton + 1,2-dihexadecanoyl-sn-glycerol 3-phosphate => CDP-1,2-dihexadecanoylglycerol + Diphosphate | cytosol | 2.7.7.41 | Streptococcus_agalactiae_SA20_06.fna.RAST.CDS.1710 | -
Phosphatidylglycerol synthase (n-C16:0) | CDP-1,2-dihexadecanoylglycerol + Glycerol 3-phosphate => CMP + proton + Phosphatidylglycerophosphate (dihexadecanoyl, n-C16:0) | cytosol | 2.7.8.5 | Streptococcus_agalactiae_SA20_06.fna.RAST.CDS.1899 | -
phosphatidylglycerol phosphate phosphatase (n-C16:0) | Water + Phosphatidylglycerophosphate (dihexadecanoyl, n-C16:0) => Phosphatidylglycerol (dihexadecanoyl, n-C16:0) + hydrogenphosphate | cytosol | 3.1.3.27 | Streptococcus_agalactiae_SA20_06.fna.RAST.CDS.1556 | -
1-hexadecanoyl-sn-glycerol 3-phosphate O-acyltransferase (n-C16:0) | 1-hexadecanoyl-sn-glycerol 3-phosphate + Palmitoyl-ACP (n-C16:0ACP) => acyl carrier protein + 1,2-dihexadecanoyl-sn-glycerol 3-phosphate | cytosol | 2.3.1.51 | Streptococcus_agalactiae_SA20_06.fna.RAST.CDS.713 | -
glycerol-3-phosphate acyltransferase (C16:1) | Glycerol 3-phosphate + cis-hexadec-9-enoyl-[acyl-carrier protein] (n-C16:1) => 1-hexadec-9-enoyl-sn-glycerol 3-phosphate + acyl carrier protein | cytosol | 2.3.1.15 | Streptococcus_agalactiae_SA20_06.fna.RAST.CDS.1075 and Streptococcus_agalactiae_SA20_06.fna.RAST.CDS.191 | -
1-hexadec-7-enoyl-sn-glycerol 3-phosphate O-acyltransferase (n-C16:1) | 1-hexadec-9-enoyl-sn-glycerol 3-phosphate + cis-hexadec-9-enoyl-[acyl-carrier protein] (n-C16:1) => acyl carrier protein + 1,2-dihexadec-9-enoyl-sn-glycerol 3-phosphate | cytosol | 2.3.1.51 | Streptococcus_agalactiae_SA20_06.fna.RAST.CDS.713 | -
CDP-diacylglycerol synthetase (n-C16:1) | CTP + proton + 1,2-dihexadec-9-enoyl-sn-glycerol 3-phosphate => CDP-1,2-dihexadec-9-enoylglycerol + Diphosphate | cytosol | 2.7.7.41 | Streptococcus_agalactiae_SA20_06.fna.RAST.CDS.1710 | -
Phosphatidylglycerol synthase (n-C16:1) | CDP-1,2-dihexadec-9-enoylglycerol + Glycerol 3-phosphate => CMP + proton + Phosphatidylglycerophosphate (dihexadec-9-enoyl, n-C16:1) | cytosol | 2.7.8.5 | Streptococcus_agalactiae_SA20_06.fna.RAST.CDS.1899 | -
phosphatidylglycerol phosphate phosphatase (n-C16:1) | Water + Phosphatidylglycerophosphate (dihexadec-9-enoyl, n-C16:1) => Phosphatidylglycerol (dihexadec-9-enoyl, n-C16:1) + hydrogenphosphate | cytosol | 3.1.3.27 | Streptococcus_agalactiae_SA20_06.fna.RAST.CDS.1556 | -
glycerol-3-phosphate acyltransferase (C18:0) | Glycerol 3-phosphate + Octadecanoyl-ACP (n-C18:0ACP) => 1-octadecanoyl-sn-glycerol 3-phosphate + acyl carrier protein | cytosol | 2.3.1.15 | Streptococcus_agalactiae_SA20_06.fna.RAST.CDS.1075 and Streptococcus_agalactiae_SA20_06.fna.RAST.CDS.191 | -
stearoyl-1-acylglycerol-3-phosphate O-acyltransferase | 1-octadecanoyl-sn-glycerol 3-phosphate + Stearoyl-CoA (n-C18:0CoA) => Coenzyme A + 1,2-dioctadecanoyl-sn-glycerol 3-phosphate | cytosol | 2.3.1.51 | Streptococcus_agalactiae_SA20_06.fna.RAST.CDS.713 | -
CDP-diacylglycerol synthetase (n-C18:0) | CTP + proton + 1,2-dioctadecanoyl-sn-glycerol 3-phosphate => CDP-1,2-dioctadecanoylglycerol + Diphosphate | cytosol | 2.7.7.41 | Streptococcus_agalactiae_SA20_06.fna.RAST.CDS.1710 | -
Phosphatidylglycerol synthase (n-C18:0) | CDP-1,2-dioctadecanoylglycerol + Glycerol 3-phosphate => CMP + proton + Phosphatidylglycerophosphate (dioctadecanoyl, n-C18:0) | cytosol | 2.7.8.5 | Streptococcus_agalactiae_SA20_06.fna.RAST.CDS.1899 | -
phosphatidylglycerol phosphate phosphatase (n-C18:0) | Water + Phosphatidylglycerophosphate (dioctadecanoyl, n-C18:0) => Phosphatidylglycerol (dioctadecanoyl, n-C18:0) + hydrogenphosphate | cytosol | 3.1.3.27 | Streptococcus_agalactiae_SA20_06.fna.RAST.CDS.1556 | -
Phosphatidylserine syntase (n-C18:0) | CDP-1,2-dioctadecanoylglycerol + L-serine => CMP + proton + phosphatidylserine (dioctadecanoyl, n-C18:0) | cytosol | 2.7.8.8 | - | -
Phosphatidylserine decarboxylase (n-C18:0) | proton + phosphatidylserine (dioctadecanoyl, n-C18:0) => Carbon dioxide + phosphatidylethanolamine (dioctadecanoyl, n-C18:0) | cytosol | 4.1.1.65 | - | -
1-octadecanoyl-sn-glycerol 3-phosphate O-acyltransferase (n-C18:0) | 1-octadecanoyl-sn-glycerol 3-phosphate + Octadecanoyl-ACP (n-C18:0ACP) => acyl carrier protein + 1,2-dioctadecanoyl-sn-glycerol 3-phosphate | cytosol | 2.3.1.51 | Streptococcus_agalactiae_SA20_06.fna.RAST.CDS.713 | -
glycerol-3-phosphate acyltransferase (C18:1) | Glycerol 3-phosphate + cis-octadec-11-enoyl-[acyl-carrier protein] (n-C18:1) => 1-octadec-11-enoyl-sn-glycerol 3-phosphate + acyl carrier protein | cytosol | 2.3.1.15 | Streptococcus_agalactiae_SA20_06.fna.RAST.CDS.191 and Streptococcus_agalactiae_SA20_06.fna.RAST.CDS.1075 | -
1-octadec-7-enoyl-sn-glycerol 3-phosphate O-acyltransferase (n-C18:1) | 1-octadec-11-enoyl-sn-glycerol 3-phosphate + cis-octadec-11-enoyl-[acyl-carrier protein] (n-C18:1) => acyl carrier protein + 1,2-dioctadec-11-enoyl-sn-glycerol 3-phosphate | cytosol | 2.3.1.51 | Streptococcus_agalactiae_SA20_06.fna.RAST.CDS.713 | -
CDP-diacylglycerol synthetase (n-C18:1) | CTP + proton + 1,2-dioctadec-11-enoyl-sn-glycerol 3-phosphate => CDP-1,2-dioctadec-11-enoylglycerol + Diphosphate | cytosol | 2.7.7.41 | Streptococcus_agalactiae_SA20_06.fna.RAST.CDS.1710 | -
Phosphatidylglycerol synthase (n-C18:1) | CDP-1,2-dioctadec-11-enoylglycerol + Glycerol 3-phosphate => CMP + proton + Phosphatidylglycerophosphate (dioctadec-11-enoyl, n-C18:1) | cytosol | 2.7.8.5 | Streptococcus_agalactiae_SA20_06.fna.RAST.CDS.1899 | -
phosphatidylglycerol phosphate phosphatase (n-C18:1) | Water + Phosphatidylglycerophosphate (dioctadec-11-enoyl, n-C18:1) => Phosphatidylglycerol (dioctadec-11-enoyl, n-C18:1) + hydrogenphosphate | cytosol | 3.1.3.27 | Streptococcus_agalactiae_SA20_06.fna.RAST.CDS.1556 | -
anteisopentadecanoyl-glycerol-3-phosphate O-acyltransferase | fa4coa,Anteiso-C15:0 CoA Anteisopentadecanoyl-CoA + Glycerol 3-phosphate + proton => 1-anteisopentadecanoyl-sn-glycerol 3-phosphate (12-methyl-tetradecanoyl, anteiso-C15) + Coenzyme A | cytosol | 2.3.1.15 | Streptococcus_agalactiae_SA20_06.fna.RAST.CDS.191 and Streptococcus_agalactiae_SA20_06.fna.RAST.CDS.1075 | -
anteisopentadecanoyl-1-acylglycerol-3-phosphate O-acyltransferase | 1-anteisopentadecanoyl-sn-glycerol 3-phosphate (12-methyl-tetradecanoyl, anteiso-C15) + fa4coa,Anteiso-C15:0 CoA Anteisopentadecanoyl-CoA => Coenzyme A + proton + 1,2-dianteisopentadecanoyl-sn-glycerol 3-phosphate (12-methyl-tetradecanoyl, anteiso-C15) | cytosol | 2.3.1.51 | Streptococcus_agalactiae_SA20_06.fna.RAST.CDS.713 | -
anteisopentadecanoyl-phosphatidate cytidylyltransferase | CTP + proton + 1,2-dianteisopentadecanoyl-sn-glycerol 3-phosphate (12-methyl-tetradecanoyl, anteiso-C15) => CDP-1,2-dianteisopentadecanoylglycerol (12-methyl-tetradecanoyl, anteiso-C15) + Diphosphate | cytosol | 2.7.7.41 | Streptococcus_agalactiae_SA20_06.fna.RAST.CDS.1710 | -
anteisopentadecanoyl-CDPdiacylglycerolsn-glycerol-3-phosphate 3-phosphatidyltransferase | CDP-1,2-dianteisopentadecanoylglycerol (12-methyl-tetradecanoyl, anteiso-C15) + Glycerol 3-phosphate => CMP + proton + Phosphatidylglycerophosphate (12-methyl-tetradecanoyl, anteiso-C15) | cytosol | 2.7.8.5 | Streptococcus_agalactiae_SA20_06.fna.RAST.CDS.1899 | -
anteisopentadecanoyl-Phosphatidylglycerophosphate phosphohydrolase | Water + Phosphatidylglycerophosphate (12-methyl-tetradecanoyl, anteiso-C15) => Phosphatidylglycerol (12-methyl-tetradecanoyl, anteiso-C15) + hydrogenphosphate | cytosol | 3.1.3.27 | Streptococcus_agalactiae_SA20_06.fna.RAST.CDS.1556 | -
anteisoheptadecanoyl-glycerol-3-phosphate O-acyltransferase | fa12coa,Anteiso-C17:0 CoA Anteisoheptadecanoyl-CoA + Glycerol 3-phosphate => 1-anteisoheptadecanoyl-sn-glycerol 3-phosphate (14-methyl-hexadecanoyl, anteiso-C17) + Coenzyme A | cytosol | 2.3.1.15 | Streptococcus_agalactiae_SA20_06.fna.RAST.CDS.191 and Streptococcus_agalactiae_SA20_06.fna.RAST.CDS.1075 | -
anteisoheptadecanoyl-1-acylglycerol-3-phosphate O-acyltransferase | 1-anteisoheptadecanoyl-sn-glycerol 3-phosphate (14-methyl-hexadecanoyl, anteiso-C17) + fa12coa,Anteiso-C17:0 CoA Anteisoheptadecanoyl-CoA => Coenzyme A + 1,2-dianteisoheptadecanoyl-sn-glycerol 3-phosphate (14-methyl-hexadecanoyl, anteiso-C17) | cytosol | 2.3.1.51 | Streptococcus_agalactiae_SA20_06.fna.RAST.CDS.713 | -
anteisoheptadecanoyl-phosphatidate cytidylyltransferase | CTP + proton + 1,2-dianteisoheptadecanoyl-sn-glycerol 3-phosphate (14-methyl-hexadecanoyl, anteiso-C17) => CDP-1,2-dianteisoheptadecanoylglycerol (14-methyl-hexadecanoyl, anteiso-C17) + Diphosphate | cytosol | 2.7.7.41 | Streptococcus_agalactiae_SA20_06.fna.RAST.CDS.1710 | -
anteisoheptadecanoyl-CDPdiacylglycerolsn-glycerol-3-phosphate 3-phosphatidyltransferase | CDP-1,2-dianteisoheptadecanoylglycerol (14-methyl-hexadecanoyl, anteiso-C17) + Glycerol 3-phosphate => CMP + proton + Phosphatidylglycerophosphate (14-methyl-hexadecanoyl, anteiso-C17) | cytosol | 2.7.8.5 | Streptococcus_agalactiae_SA20_06.fna.RAST.CDS.1899 | -
anteisoheptadecanoyl-Phosphatidylglycerophosphate phosphohydrolase | Water + Phosphatidylglycerophosphate (14-methyl-hexadecanoyl, anteiso-C17) => Phosphatidylglycerol (14-methyl-hexadecanoyl, anteiso-C17) + hydrogenphosphate | cytosol | 3.1.3.27 | Streptococcus_agalactiae_SA20_06.fna.RAST.CDS.1556 | -
anteisoheptadecanoyl-CDPdiacylglycerol-serine O-phosphatidyltransferase | CDP-1,2-dianteisoheptadecanoylglycerol (14-methyl-hexadecanoyl, anteiso-C17) + L-serine => CMP + proton + Phosphatidylserine (14-methyl-hexadecanoyl, anteiso-C17) | cytosol | 2.7.8.8 | - | -
anteisoheptadecanoyl-phosphatidylserine decarboxylase | proton + Phosphatidylserine (14-methyl-hexadecanoyl, anteiso-C17) => Carbon dioxide + Phosphatidylethanolamine (14-methyl-hexadecanoyl, anteiso-C17) | cytosol | 4.1.1.65 | - | -
isotetradecanoyl-glycerol-3-phosphate O-acyltransferase | Glycerol 3-phosphate + proton + fa1coa,Iso-C14:0 CoA Isotetradecanoyl-CoA => 1-isotetradecanoyl-sn-glycerol 3-phosphate (12-methyl-tridecanoyl, iso-C14) + Coenzyme A | cytosol | 2.3.1.15 | Streptococcus_agalactiae_SA20_06.fna.RAST.CDS.191 and Streptococcus_agalactiae_SA20_06.fna.RAST.CDS.1075 | -
isotetradecanoyl-1-acylglycerol-3-phosphate O-acyltransferase | 1-isotetradecanoyl-sn-glycerol 3-phosphate (12-methyl-tridecanoyl, iso-C14) + fa1coa,Iso-C14:0 CoA Isotetradecanoyl-CoA => Coenzyme A + proton + 1,2-diisotetradecanoyl-sn-glycerol 3-phosphate (12-methyl-tridecanoyl, iso-C14) | cytosol | 2.3.1.51 | Streptococcus_agalactiae_SA20_06.fna.RAST.CDS.713 | -
isotetradecanoyl-phosphatidate cytidylyltransferase | CTP + proton + 1,2-diisotetradecanoyl-sn-glycerol 3-phosphate (12-methyl-tridecanoyl, iso-C14) => CDP-1,2-diisotetradecanoylglycerol (12-methyl-tridecanoyl, iso-C14) + Diphosphate | cytosol | 2.7.7.41 | Streptococcus_agalactiae_SA20_06.fna.RAST.CDS.1710 | -
isotetradecanoyl-CDPdiacylglycerolsn-glycerol-3-phosphate 3-phosphatidyltransferase | CDP-1,2-diisotetradecanoylglycerol (12-methyl-tridecanoyl, iso-C14) + Glycerol 3-phosphate => CMP + proton + Phosphatidylglycerophosphate (12-methyltridecanoyl, iso-C14) | cytosol | 2.7.8.5 | Streptococcus_agalactiae_SA20_06.fna.RAST.CDS.1899 | -
isotetradecanoyl-Phosphatidylglycerophosphate phosphohydrolase | Water + Phosphatidylglycerophosphate (12-methyltridecanoyl, iso-C14) => Phosphatidylglycerol (12-methyltridecanoyl, iso-C14) + hydrogenphosphate | cytosol | 3.1.3.27 | Streptococcus_agalactiae_SA20_06.fna.RAST.CDS.1556 | -
isopentadecanoyl-glycerol-3-phosphate O-acyltransferase | Glycerol 3-phosphate + proton + fa3coa,Iso-C15:0 CoA Isopentadecanoyl-CoA => 1-isopentadecanoyl-sn-glycerol 3-phosphate (13-methyl-tetradecanoyl, iso-C15) + Coenzyme A | cytosol | 2.3.1.15 | Streptococcus_agalactiae_SA20_06.fna.RAST.CDS.191 and Streptococcus_agalactiae_SA20_06.fna.RAST.CDS.1075 | -
isopentadecanoyl-1-acylglycerol-3-phosphate O-acyltransferase | 1-isopentadecanoyl-sn-glycerol 3-phosphate (13-methyl-tetradecanoyl, iso-C15) + fa3coa,Iso-C15:0 CoA Isopentadecanoyl-CoA => Coenzyme A + proton + 1,2-diisopentadecanoyl-sn-glycerol 3-phosphate (13-methyl-tetradecanoyl, iso-C15) | cytosol | 2.3.1.51 | Streptococcus_agalactiae_SA20_06.fna.RAST.CDS.713 | -
isopentadecanoyl-phosphatidate cytidylyltransferase | CTP + proton + 1,2-diisopentadecanoyl-sn-glycerol 3-phosphate (13-methyl-tetradecanoyl, iso-C15) => CDP-1,2-diisopentadecanoylglycerol (13-methyl-tetradecanoyl, iso-C15) + Diphosphate | cytosol | 2.7.7.41 | Streptococcus_agalactiae_SA20_06.fna.RAST.CDS.1710 | -
isopentadecanoyl-CDPdiacylglycerolsn-glycerol-3-phosphate 3-phosphatidyltransferase | CDP-1,2-diisopentadecanoylglycerol (13-methyl-tetradecanoyl, iso-C15) + Glycerol 3-phosphate => CMP + proton + Phosphatidylglycerophosphate (13-methyltetradecanoyl, iso-C15) | cytosol | 2.7.8.5 | Streptococcus_agalactiae_SA20_06.fna.RAST.CDS.1899 | -
isopentadecanoyl-Phosphatidylglycerophosphate phosphohydrolase | Water + Phosphatidylglycerophosphate (13-methyltetradecanoyl, iso-C15) => Phosphatidylglycerol (13-methyltetradecanoyl, iso-C15) + hydrogenphosphate | cytosol | 3.1.3.27 | Streptococcus_agalactiae_SA20_06.fna.RAST.CDS.1556 | -
isohexadecanoyl-glycerol-3-phosphate O-acyltransferase | Glycerol 3-phosphate + proton + fa6coa,Iso-C16:0 CoA Isohexadecanoyl-CoA => 1-isohexadecanoyl-sn-glycerol 3-phosphate (14-methyl-pentadecanoyl, iso-C16) + Coenzyme A | cytosol | 2.3.1.15 | Streptococcus_agalactiae_SA20_06.fna.RAST.CDS.1075 and Streptococcus_agalactiae_SA20_06.fna.RAST.CDS.191 | -
isohexadecanoyl-1-acylglycerol-3-phosphate O-acyltransferase | 1-isohexadecanoyl-sn-glycerol 3-phosphate (14-methyl-pentadecanoyl, iso-C16) + fa6coa,Iso-C16:0 CoA Isohexadecanoyl-CoA => Coenzyme A + proton + 1,2-diisohexadecanoyl-sn-glycerol 3-phosphate (14-methyl-pentadecanoyl, iso-C16) | cytosol | 2.3.1.51 | Streptococcus_agalactiae_SA20_06.fna.RAST.CDS.713 | -
isohexadecanoyl-phosphatidate cytidylyltransferase | CTP + proton + 1,2-diisohexadecanoyl-sn-glycerol 3-phosphate (14-methyl-pentadecanoyl, iso-C16) => CDP-1,2-diisohexadecanoylglycerol (14-methyl-pentadecanoyl, iso-C16) + Diphosphate | cytosol | 2.7.7.41 | Streptococcus_agalactiae_SA20_06.fna.RAST.CDS.1710 | -
isohexadecanoyl-CDPdiacylglycerolsn-glycerol-3-phosphate 3-phosphatidyltransferase | CDP-1,2-diisohexadecanoylglycerol (14-methyl-pentadecanoyl, iso-C16) + Glycerol 3-phosphate => CMP + proton + Phosphatidylglycerophosphate (14-methylpentadecanoyl, iso-C16) | cytosol | 2.7.8.5 | Streptococcus_agalactiae_SA20_06.fna.RAST.CDS.1899 | -
isohexadecanoyl-Phosphatidylglycerophosphate phosphohydrolase | Water + Phosphatidylglycerophosphate (14-methylpentadecanoyl, iso-C16) => Phosphatidylglycerol (14-methylpentadecanoyl, iso-C16) + hydrogenphosphate | cytosol | 3.1.3.27 | Streptococcus_agalactiae_SA20_06.fna.RAST.CDS.1556 | -
isoheptadecanoyl-glycerol-3-phosphate O-acyltransferase | Glycerol 3-phosphate + fa11coa, Iso-C17:0 CoA Isoheptadecanoyl-CoA => 1-isoheptadecanoyl-sn-glycerol 3-phosphate (15-methyl-hexadecanoyl, iso-C17) + Coenzyme A | cytosol | 2.3.1.15 | Streptococcus_agalactiae_SA20_06.fna.RAST.CDS.1075 and Streptococcus_agalactiae_SA20_06.fna.RAST.CDS.191 | -
isoheptadecanoyl-1-acylglycerol-3-phosphate O-acyltransferase | 1-isoheptadecanoyl-sn-glycerol 3-phosphate (15-methyl-hexadecanoyl, iso-C17) + fa11coa, Iso-C17:0 CoA Isoheptadecanoyl-CoA => Coenzyme A + 1,2-diisoheptadecanoyl-sn-glycerol 3-phosphate (15-methyl-hexadecanoyl, iso-C17) | cytosol | 2.3.1.51 | Streptococcus_agalactiae_SA20_06.fna.RAST.CDS.713 | -
isoheptadecanoyl-phosphatidate cytidylyltransferase | CTP + proton + 1,2-diisoheptadecanoyl-sn-glycerol 3-phosphate (15-methyl-hexadecanoyl, iso-C17) => CDP-1,2-diisoheptadecanoylglycerol (15-methyl-hexadecanoyl, iso-C17) + Diphosphate | cytosol | 2.7.7.41 | Streptococcus_agalactiae_SA20_06.fna.RAST.CDS.1710 | -
isoheptadecanoyl-CDPdiacylglycerolsn-glycerol-3-phosphate 3-phosphatidyltransferase | CDP-1,2-diisoheptadecanoylglycerol (15-methyl-hexadecanoyl, iso-C17) + Glycerol 3-phosphate => CMP + proton + Phosphatidylglycerophosphate (15-methyl-hexadecanoyl, iso-C17) | cytosol | 2.7.8.5 | Streptococcus_agalactiae_SA20_06.fna.RAST.CDS.1899 | -
isoheptadecanoyl-Phosphatidylglycerophosphate phosphohydrolase | Water + Phosphatidylglycerophosphate (15-methyl-hexadecanoyl, iso-C17) => Phosphatidylglycerol (15-methyl-hexadecanoyl, iso-C17) + hydrogenphosphate | cytosol | 3.1.3.27 | Streptococcus_agalactiae_SA20_06.fna.RAST.CDS.1556 | -
isoheptadecanoyl-CDPdiacylglycerol-serine O-phosphatidyltransferase | CDP-1,2-diisoheptadecanoylglycerol (15-methyl-hexadecanoyl, iso-C17) + L-serine => CMP + proton + Phosphatidylserine (15-methyl-hexadecanoyl, iso-C17) | cytosol | 2.7.8.8 | - | -
isoheptadecanoyl-phosphatidylserine decarboxylase | proton + Phosphatidylserine (15-methyl-hexadecanoyl, iso-C17) => Carbon dioxide + Phosphatidylethanolamine (15-methyl-hexadecanoyl, iso-C17) | cytosol | 4.1.1.65 | - | -
glycerol-3-phosphate cytidylyltransferase | CTP + Glycerol 3-phosphate + proton => CDPglycerol + Diphosphate | cytosol | 2.7.7.39 | - | -
Glycerol-3-Phosphate Dehydrogenase (NAD) | Glycerol 3-phosphate + Nicotinamide adenine dinucleotide <=> Dihydroxyacetone phosphate + proton + Nicotinamide adenine dinucleotide - reduced | cytosol | 1.1.1.94 | Streptococcus_agalactiae_SA20_06.fna.RAST.CDS.179 | -
glycerol-3-phosphate dehydrogenase (NADP) | Glycerol 3-phosphate + Nicotinamide adenine dinucleotide phosphate => Dihydroxyacetone phosphate + proton + Nicotinamide adenine dinucleotide phosphate - reduced | cytosol | 1.1.1.94 | Streptococcus_agalactiae_SA20_06.fna.RAST.CDS.179 | -
apolipoprotein N acyl transferase | Acetyl-CoA + Water + 2,3,4,5-Tetrahydrodipicolinate <=> N Acetyl L 2 amino 6 oxopimelate + Coenzyme A | cytosol | 2.3.1.- | 1231389.3.21.peg | -
diacylglycerol kinase (n-C12:0) | 1,2-Diacyl-sn-glycerol (didodecanoyl, n-C12:0) + ATP => ADP + proton + 1,2-didodecanoyl-sn-glycerol 3-phosphate | cytosol | 2.7.1.107 | Streptococcus_agalactiae_SA20_06.fna.RAST.CDS.1349 | -
diacylglycerol kinase (n-C14:0) | 1,2-Diacyl-sn-glycerol (ditetradecanoyl, n-C14:0) + ATP => ADP + proton + 1,2-ditetradecanoyl-sn-glycerol 3-phosphate | cytosol | 2.7.1.107 | Streptococcus_agalactiae_SA20_06.fna.RAST.CDS.1349 | -
diacylglycerol kinase (n-C14:1) | 1,2-Diacyl-sn-glycerol (ditetradec-7-enoyl, n-C14:1) + ATP => ADP + proton + 1,2-ditetradec-7-enoyl-sn-glycerol 3-phosphate | cytosol | 2.7.1.107 | Streptococcus_agalactiae_SA20_06.fna.RAST.CDS.1349 | -
diacylglycerol kinase (n-C16:0) | 1,2-Diacyl-sn-glycerol (dihexadecanoyl, n-C16:0) + ATP => ADP + proton + 1,2-dihexadecanoyl-sn-glycerol 3-phosphate | cytosol | 2.7.1.107 | Streptococcus_agalactiae_SA20_06.fna.RAST.CDS.1349 | -
diacylglycerol kinase (n-C16:1) | 1,2-Diacyl-sn-glycerol (dihexadec-9-enoyl, n-C16:1) + ATP => ADP + proton + 1,2-dihexadec-9-enoyl-sn-glycerol 3-phosphate | cytosol | 2.7.1.107 | Streptococcus_agalactiae_SA20_06.fna.RAST.CDS.1349 | -
diacylglycerol kinase (n-C18:0) | 1,2-Diacyl-sn-glycerol (dioctadecanoyl, n-C18:0) + ATP => ADP + proton + 1,2-dioctadecanoyl-sn-glycerol 3-phosphate | cytosol | 2.7.1.107 | Streptococcus_agalactiae_SA20_06.fna.RAST.CDS.1349 | -
diacylglycerol kinase (n-C18:1) | 1,2-Diacyl-sn-glycerol (dioctadec-11-enoyl, n-C18:1) + ATP => ADP + proton + 1,2-dioctadec-11-enoyl-sn-glycerol 3-phosphate | cytosol | 2.7.1.107 | Streptococcus_agalactiae_SA20_06.fna.RAST.CDS.1349 | -
Glycerophosphodiester Phosphodiesterase (Glycerophosphocholine) | sn-Glycero-3-phosphocholine + Water => Choline + Glycerol 3-phosphate + proton | cytosol | 3.1.4.2, 3.1.4.46 | Streptococcus_agalactiae_SA20_06.fna.RAST.CDS.1140 | -
Glycerophosphodiester phosphodiesterase (Glycerophosphoethanolamine) | sn-Glycero-3-phosphoethanolamine + Water => Ethanolamine + Glycerol 3-phosphate + proton | cytosol | 3.1.4.46 | Streptococcus_agalactiae_SA20_06.fna.RAST.CDS.1140 | -
Glycerophosphodiester phosphodiesterase (Glycerophosphoglycerol) | Glycerophosphoglycerol + Water => Glycerol 3-phosphate + Glycerol + proton | cytosol | 3.1.4.46 | Streptococcus_agalactiae_SA20_06.fna.RAST.CDS.1140 | -
anteisoheptadecanoyl-Diacylglycerol kinase | 1,2-Dianteisoheptadecanoyl-sn-glycerol + ATP => ADP + proton + 1,2-dianteisoheptadecanoyl-sn-glycerol 3-phosphate (14-methyl-hexadecanoyl, anteiso-C17) | cytosol | 2.7.1.107 | Streptococcus_agalactiae_SA20_06.fna.RAST.CDS.1349 | -
anteisopentadecanoyl-Diacylglycerol kinase | 1,2-Dianteisopentadecanoyl-sn-glycerol + ATP => ADP + proton + 1,2-dianteisopentadecanoyl-sn-glycerol 3-phosphate (12-methyl-tetradecanoyl, anteiso-C15) | cytosol | 2.7.1.107 | Streptococcus_agalactiae_SA20_06.fna.RAST.CDS.1349 | -
isoheptadecanoyl-Diacylglycerol kinase | 1,2-Diisoheptadecanoyl-sn-glycerol + ATP => ADP + proton + 1,2-diisoheptadecanoyl-sn-glycerol 3-phosphate (15-methyl-hexadecanoyl, iso-C17) | cytosol | 2.7.1.107 | Streptococcus_agalactiae_SA20_06.fna.RAST.CDS.1349 | -
isohexadecanoyl-Diacylglycerol kinase | 1,2-Diisohexadecanoyl-sn-glycerol + ATP => ADP + proton + 1,2-diisohexadecanoyl-sn-glycerol 3-phosphate (14-methyl-pentadecanoyl, iso-C16) | cytosol | 2.7.1.107 | Streptococcus_agalactiae_SA20_06.fna.RAST.CDS.1349 | -
isopentadecanoyl-Diacylglycerol kinase | 1,2-Diisopentadecanoyl-sn-glycerol + ATP => ADP + proton + 1,2-diisopentadecanoyl-sn-glycerol 3-phosphate (13-methyl-tetradecanoyl, iso-C15) | cytosol | 2.7.1.107 | Streptococcus_agalactiae_SA20_06.fna.RAST.CDS.1349 | -
isotetradecanoyl-Diacylglycerol kinase | 1,2-Diisotetradecanoyl-sn-glycerol + ATP => ADP + proton + 1,2-diisotetradecanoyl-sn-glycerol 3-phosphate (12-methyl-tridecanoyl, iso-C14) | cytosol | 2.7.1.107 | Streptococcus_agalactiae_SA20_06.fna.RAST.CDS.1349 | -

Subsystem: Glycerophospholipid metabolism